Alanine and aspartate metabolism in Enterococcus faecium E3548
Subsystem of AGORA2 Enterococcus faecium E3548, a genome-scale metabolic model of Enterococcus faecium E3548, version 2.01. It holds 6 reactions and 7 genes.

1. Alanine Racemase (ALAR), EC 5.1.1.1
   L-alanine ⇌ D-alanine  (cytosol)
   Genes: 1138926.3.1595.peg
   Rhea 20252; KEGG R00401; MetaNetX MNXR95693

2. D-alanine--D-alanine ligase (EC 6.3.2.4) (ALAALA)
   2 D-alanine + ATP → ADP + D-Alanyl-D-alanine + proton + hydrogenphosphate  (cytosol)
   MetaNetX MNXR614

3. Argininosuccinate Lyase (ARGSL), EC 4.3.2.1
   N(omega)-(L-Arginino)succinate ⇌ L-arginine + Fumarate  (cytosol)
   Genes: 1138926.3.187_25.peg
   Rhea 24023; KEGG R01086; MetaNetX MNXR95948

4. Asparagine Synthase (Glutamine-Hydrolysing) (ASNS1), EC 6.3.5.4
   L-aspartate + ATP + L-glutamine + Water → AMP + L-asparagine + L-glutamate + proton + Diphosphate  (cytosol)
   Genes: 1138926.3.714_11.peg
   Rhea 12231; KEGG R00578; MetaNetX MNXR96059

5. L-Asparagine Amidohydrolase / Cyanoamino Acid Metabolism / Nitrogen Metabolism Ec:3.5.1.1 Ec:3.5.1.38 (r0127)
   L-asparagine + Water → L-aspartate + Ammonium  (cytosol)
   Genes: 1138926.3.2294_15.peg
   MetaNetX MNXR81754

6. Aspartate Transaminase (ASPTA), EC 2.6.1.1
   2-Oxoglutarate + L-aspartate ⇌ L-glutamate + Oxaloacetate  (cytosol)
   Genes: 1138926.3.1234.peg or 1138926.3.2019.peg or 1138926.3.848.peg
   Rhea 21827; KEGG R00355; MetaNetX MNXR96079

Genes: 1138926.3.1595.peg, 1138926.3.187_25.peg, 1138926.3.714_11.peg, 1138926.3.1234.peg, 1138926.3.2019.peg, 1138926.3.848.peg, 1138926.3.2294_15.peg